Pathway: Linoleic acid metabolism - Serratia sp. HRI
KEGG pathway serh00591
Organism: Serratia sp. HRI (Prokaryotes > Bacteria > Enterobacteria > Serratia)
Projected from a reference pathway through KEGG orthologs, so not all of it need apply to this organism.
Only part of this genome's gene assignments is listed here.
Class: Metabolism > Lipid metabolism

## Reactions
- Phosphatidylcholine => Linoleate. Phosphatidylcholine + H2O <=> 1-Acyl-sn-glycero-3-phosphocholine + Linoleate (R07064, EC 3.1.1.4). Catalysed by phospholipase A1/A2: pldA (GF111_12005).
- Linoleate => (6Z,9Z,12Z)-Octadecatrienoic acid. Linoleate + 2 Reduced ferredoxin + Oxygen + 2 H+ <=> (6Z,9Z,12Z)-Octadecatrienoic acid + 2 Oxidized ferredoxin + 2 H2O (R07063, EC 1.14.19.46). Catalysed by sn-1 linoleoyl-lipid 6-desaturase: GF111_23865, GF111_23870.
